Reactions with no subsystem in an organism or community that the file does not name (part 94 of 112)
Subsystem of pcSecKmarx (edkerk/pcSecYeastSpecies), a genome-scale metabolic model of an organism or community that the file does not name. It holds 17112 reactions and 738 genes.

- 1269 ATP + 2538 H2O + 1269 GTP + 46 Val-tRNA(Val) + 51 Ile-tRNA(Ile) + 47 Leu-tRNA(Leu) + 11 Trp-tRNA(Trp) + 17 Met-tRNA(Met) + 11 Cys-tRNA(Cys) + 15 His-tRNA(His) + 31 Tyr-tRNA(Tyr) + 50 Ala-tRNA(Ala) + 31 Asn-tRNA(Asn) + 18 Gln-tRNA(Gln) + 38 Gly-tRNA(Gly) + 33 Lys-tRNA(Lys) + 46 Phe-tRNA(Phe) + 28 Pro-tRNA(Pro) + 51 Ser-tRNA(Ser) + 35 Thr-tRNA(Thr) + 24 Asp-tRNA(Asp) + 18 s_0428 + 33 s_0748 -> 2538 H+ + 1269 ADP + 2538 phosphate + 1269 GDP + 46 tRNA(Val), cytoplasmic + 51 tRNA(Ile), cytoplasmic + 47 tRNA(Leu), cytoplasmic + 11 tRNA(Trp), cytoplasmic + 17 tRNA(Met), cytoplasmic + 11 tRNA(Cys), cytoplasmic + 15 tRNA(His), cytoplasmic + 31 tRNA(Tyr), cytoplasmic + 50 tRNA(Ala), cytoplasmic + 31 tRNA(Asn), cytoplasmic + 18 tRNA(Gln), cytoplasmic + 38 tRNA(Gly), cytoplasmic + 33 tRNA(Lys), cytoplasmic + 46 tRNA(Phe), cytoplasmic + 28 tRNA(Pro), cytoplasmic + 51 tRNA(Ser), cytoplasmic + 35 tRNA(Thr), cytoplasmic + 24 tRNA(Asp), cytoplasmic + KLMA 70383 peptide + 18 s_1583 + 33 s_1591 in the cytoplasm. r_KLMA_70383_peptide_translation, no gene assigned.
- 1159 ATP + 2318 H2O + 1159 GTP + 48 Val-tRNA(Val) + 51 Ile-tRNA(Ile) + 52 Leu-tRNA(Leu) + 17 Trp-tRNA(Trp) + 21 Met-tRNA(Met) + 9 Cys-tRNA(Cys) + 5 His-tRNA(His) + 16 Tyr-tRNA(Tyr) + 48 Ala-tRNA(Ala) + 19 Asn-tRNA(Asn) + 16 Gln-tRNA(Gln) + 50 Gly-tRNA(Gly) + 20 Lys-tRNA(Lys) + 35 Phe-tRNA(Phe) + 21 Pro-tRNA(Pro) + 61 Ser-tRNA(Ser) + 30 Thr-tRNA(Thr) + 27 Asp-tRNA(Asp) + 15 s_0428 + 18 s_0748 -> 2318 H+ + 1159 ADP + 2318 phosphate + 1159 GDP + 48 tRNA(Val), cytoplasmic + 51 tRNA(Ile), cytoplasmic + 52 tRNA(Leu), cytoplasmic + 17 tRNA(Trp), cytoplasmic + 21 tRNA(Met), cytoplasmic + 9 tRNA(Cys), cytoplasmic + 5 tRNA(His), cytoplasmic + 16 tRNA(Tyr), cytoplasmic + 48 tRNA(Ala), cytoplasmic + 19 tRNA(Asn), cytoplasmic + 16 tRNA(Gln), cytoplasmic + 50 tRNA(Gly), cytoplasmic + 20 tRNA(Lys), cytoplasmic + 35 tRNA(Phe), cytoplasmic + 21 tRNA(Pro), cytoplasmic + 61 tRNA(Ser), cytoplasmic + 30 tRNA(Thr), cytoplasmic + 27 tRNA(Asp), cytoplasmic + KLMA 70384 peptide + 15 s_1583 + 18 s_1591 in the cytoplasm. r_KLMA_70384_peptide_translation, no gene assigned.
- 625 ATP + 1250 H2O + 625 GTP + 38 Val-tRNA(Val) + 17 Ile-tRNA(Ile) + 26 Leu-tRNA(Leu) + 2 Trp-tRNA(Trp) + 6 Met-tRNA(Met) + 3 Cys-tRNA(Cys) + 2 His-tRNA(His) + 9 Tyr-tRNA(Tyr) + 18 Ala-tRNA(Ala) + 13 Asn-tRNA(Asn) + 15 Gln-tRNA(Gln) + 17 Gly-tRNA(Gly) + 22 Lys-tRNA(Lys) + 15 Phe-tRNA(Phe) + 14 Pro-tRNA(Pro) + 23 Ser-tRNA(Ser) + 18 Thr-tRNA(Thr) + 20 Asp-tRNA(Asp) + 15 s_0428 + 19 s_0748 -> 1250 H+ + 625 ADP + 1250 phosphate + 625 GDP + 38 tRNA(Val), cytoplasmic + 17 tRNA(Ile), cytoplasmic + 26 tRNA(Leu), cytoplasmic + 2 tRNA(Trp), cytoplasmic + 6 tRNA(Met), cytoplasmic + 3 tRNA(Cys), cytoplasmic + 2 tRNA(His), cytoplasmic + 9 tRNA(Tyr), cytoplasmic + 18 tRNA(Ala), cytoplasmic + 13 tRNA(Asn), cytoplasmic + 15 tRNA(Gln), cytoplasmic + 17 tRNA(Gly), cytoplasmic + 22 tRNA(Lys), cytoplasmic + 15 tRNA(Phe), cytoplasmic + 14 tRNA(Pro), cytoplasmic + 23 tRNA(Ser), cytoplasmic + 18 tRNA(Thr), cytoplasmic + 20 tRNA(Asp), cytoplasmic + KLMA 70385 peptide + 15 s_1583 + 19 s_1591 in the cytoplasm. r_KLMA_70385_peptide_translation, no gene assigned.
- 637 ATP + 1274 H2O + 637 GTP + 17 Val-tRNA(Val) + 15 Ile-tRNA(Ile) + 33 Leu-tRNA(Leu) + 8 Trp-tRNA(Trp) + 6 Met-tRNA(Met) + 6 Cys-tRNA(Cys) + 15 His-tRNA(His) + 15 Tyr-tRNA(Tyr) + 17 Ala-tRNA(Ala) + 12 Asn-tRNA(Asn) + 19 Gln-tRNA(Gln) + 18 Gly-tRNA(Gly) + 8 Lys-tRNA(Lys) + 16 Phe-tRNA(Phe) + 15 Pro-tRNA(Pro) + 22 Ser-tRNA(Ser) + 15 Thr-tRNA(Thr) + 16 Asp-tRNA(Asp) + 20 s_0428 + 25 s_0748 -> 1274 H+ + 637 ADP + 1274 phosphate + 637 GDP + 17 tRNA(Val), cytoplasmic + 15 tRNA(Ile), cytoplasmic + 33 tRNA(Leu), cytoplasmic + 8 tRNA(Trp), cytoplasmic + 6 tRNA(Met), cytoplasmic + 6 tRNA(Cys), cytoplasmic + 15 tRNA(His), cytoplasmic + 15 tRNA(Tyr), cytoplasmic + 17 tRNA(Ala), cytoplasmic + 12 tRNA(Asn), cytoplasmic + 19 tRNA(Gln), cytoplasmic + 18 tRNA(Gly), cytoplasmic + 8 tRNA(Lys), cytoplasmic + 16 tRNA(Phe), cytoplasmic + 15 tRNA(Pro), cytoplasmic + 22 tRNA(Ser), cytoplasmic + 15 tRNA(Thr), cytoplasmic + 16 tRNA(Asp), cytoplasmic + KLMA 70404 peptide + 20 s_1583 + 25 s_1591 in the cytoplasm. r_KLMA_70404_peptide_translation, no gene assigned.
- 1131 ATP + 2262 H2O + 1131 GTP + 42 Val-tRNA(Val) + 32 Ile-tRNA(Ile) + 70 Leu-tRNA(Leu) + 7 Trp-tRNA(Trp) + 12 Met-tRNA(Met) + 6 Cys-tRNA(Cys) + 20 His-tRNA(His) + 23 Tyr-tRNA(Tyr) + 42 Ala-tRNA(Ala) + 20 Asn-tRNA(Asn) + 20 Gln-tRNA(Gln) + 36 Gly-tRNA(Gly) + 24 Lys-tRNA(Lys) + 43 Phe-tRNA(Phe) + 18 Pro-tRNA(Pro) + 47 Ser-tRNA(Ser) + 32 Thr-tRNA(Thr) + 24 Asp-tRNA(Asp) + 23 s_0428 + 24 s_0748 -> 2262 H+ + 1131 ADP + 2262 phosphate + 1131 GDP + 42 tRNA(Val), cytoplasmic + 32 tRNA(Ile), cytoplasmic + 70 tRNA(Leu), cytoplasmic + 7 tRNA(Trp), cytoplasmic + 12 tRNA(Met), cytoplasmic + 6 tRNA(Cys), cytoplasmic + 20 tRNA(His), cytoplasmic + 23 tRNA(Tyr), cytoplasmic + 42 tRNA(Ala), cytoplasmic + 20 tRNA(Asn), cytoplasmic + 20 tRNA(Gln), cytoplasmic + 36 tRNA(Gly), cytoplasmic + 24 tRNA(Lys), cytoplasmic + 43 tRNA(Phe), cytoplasmic + 18 tRNA(Pro), cytoplasmic + 47 tRNA(Ser), cytoplasmic + 32 tRNA(Thr), cytoplasmic + 24 tRNA(Asp), cytoplasmic + KLMA 70424 peptide + 23 s_1583 + 24 s_1591 in the cytoplasm. r_KLMA_70424_peptide_translation, no gene assigned.
- 1869 ATP + 3738 H2O + 1869 GTP + 76 Val-tRNA(Val) + 47 Ile-tRNA(Ile) + 79 Leu-tRNA(Leu) + 10 Trp-tRNA(Trp) + 13 Met-tRNA(Met) + 7 Cys-tRNA(Cys) + 21 His-tRNA(His) + 27 Tyr-tRNA(Tyr) + 97 Ala-tRNA(Ala) + 42 Asn-tRNA(Asn) + 38 Gln-tRNA(Gln) + 79 Gly-tRNA(Gly) + 56 Lys-tRNA(Lys) + 45 Phe-tRNA(Phe) + 40 Pro-tRNA(Pro) + 68 Ser-tRNA(Ser) + 53 Thr-tRNA(Thr) + 42 Asp-tRNA(Asp) + 48 s_0428 + 46 s_0748 -> 3738 H+ + 1869 ADP + 3738 phosphate + 1869 GDP + 76 tRNA(Val), cytoplasmic + 47 tRNA(Ile), cytoplasmic + 79 tRNA(Leu), cytoplasmic + 10 tRNA(Trp), cytoplasmic + 13 tRNA(Met), cytoplasmic + 7 tRNA(Cys), cytoplasmic + 21 tRNA(His), cytoplasmic + 27 tRNA(Tyr), cytoplasmic + 97 tRNA(Ala), cytoplasmic + 42 tRNA(Asn), cytoplasmic + 38 tRNA(Gln), cytoplasmic + 79 tRNA(Gly), cytoplasmic + 56 tRNA(Lys), cytoplasmic + 45 tRNA(Phe), cytoplasmic + 40 tRNA(Pro), cytoplasmic + 68 tRNA(Ser), cytoplasmic + 53 tRNA(Thr), cytoplasmic + 42 tRNA(Asp), cytoplasmic + KLMA 70426 peptide + 48 s_1583 + 46 s_1591 in the cytoplasm. r_KLMA_70426_peptide_translation, no gene assigned.
- 773 ATP + 1546 H2O + 773 GTP + 21 Val-tRNA(Val) + 19 Ile-tRNA(Ile) + 29 Leu-tRNA(Leu) + 7 Trp-tRNA(Trp) + 11 Met-tRNA(Met) + 7 Cys-tRNA(Cys) + 15 His-tRNA(His) + 24 Tyr-tRNA(Tyr) + 11 Ala-tRNA(Ala) + 22 Asn-tRNA(Asn) + 13 Gln-tRNA(Gln) + 20 Gly-tRNA(Gly) + 14 Lys-tRNA(Lys) + 27 Phe-tRNA(Phe) + 24 Pro-tRNA(Pro) + 25 Ser-tRNA(Ser) + 21 Thr-tRNA(Thr) + 24 Asp-tRNA(Asp) + 23 s_0428 + 29 s_0748 -> 1546 H+ + 773 ADP + 1546 phosphate + 773 GDP + 21 tRNA(Val), cytoplasmic + 19 tRNA(Ile), cytoplasmic + 29 tRNA(Leu), cytoplasmic + 7 tRNA(Trp), cytoplasmic + 11 tRNA(Met), cytoplasmic + 7 tRNA(Cys), cytoplasmic + 15 tRNA(His), cytoplasmic + 24 tRNA(Tyr), cytoplasmic + 11 tRNA(Ala), cytoplasmic + 22 tRNA(Asn), cytoplasmic + 13 tRNA(Gln), cytoplasmic + 20 tRNA(Gly), cytoplasmic + 14 tRNA(Lys), cytoplasmic + 27 tRNA(Phe), cytoplasmic + 24 tRNA(Pro), cytoplasmic + 25 tRNA(Ser), cytoplasmic + 21 tRNA(Thr), cytoplasmic + 24 tRNA(Asp), cytoplasmic + KLMA 70427 peptide + 23 s_1583 + 29 s_1591 in the cytoplasm. r_KLMA_70427_peptide_translation, no gene assigned.
- 1147 ATP + 2294 H2O + 1147 GTP + 35 Val-tRNA(Val) + 27 Ile-tRNA(Ile) + 45 Leu-tRNA(Leu) + 12 Trp-tRNA(Trp) + 14 Met-tRNA(Met) + 8 Cys-tRNA(Cys) + 15 His-tRNA(His) + 18 Tyr-tRNA(Tyr) + 43 Ala-tRNA(Ala) + 21 Asn-tRNA(Asn) + 31 Gln-tRNA(Gln) + 37 Gly-tRNA(Gly) + 42 Lys-tRNA(Lys) + 26 Phe-tRNA(Phe) + 19 Pro-tRNA(Pro) + 56 Ser-tRNA(Ser) + 31 Thr-tRNA(Thr) + 34 Asp-tRNA(Asp) + 22 s_0428 + 37 s_0748 -> 2294 H+ + 1147 ADP + 2294 phosphate + 1147 GDP + 35 tRNA(Val), cytoplasmic + 27 tRNA(Ile), cytoplasmic + 45 tRNA(Leu), cytoplasmic + 12 tRNA(Trp), cytoplasmic + 14 tRNA(Met), cytoplasmic + 8 tRNA(Cys), cytoplasmic + 15 tRNA(His), cytoplasmic + 18 tRNA(Tyr), cytoplasmic + 43 tRNA(Ala), cytoplasmic + 21 tRNA(Asn), cytoplasmic + 31 tRNA(Gln), cytoplasmic + 37 tRNA(Gly), cytoplasmic + 42 tRNA(Lys), cytoplasmic + 26 tRNA(Phe), cytoplasmic + 19 tRNA(Pro), cytoplasmic + 56 tRNA(Ser), cytoplasmic + 31 tRNA(Thr), cytoplasmic + 34 tRNA(Asp), cytoplasmic + KLMA 70429 peptide + 22 s_1583 + 37 s_1591 in the cytoplasm. r_KLMA_70429_peptide_translation, no gene assigned.
- 1415 ATP + 2830 H2O + 1415 GTP + 55 Val-tRNA(Val) + 57 Ile-tRNA(Ile) + 80 Leu-tRNA(Leu) + 4 Trp-tRNA(Trp) + 20 Met-tRNA(Met) + 10 Cys-tRNA(Cys) + 20 His-tRNA(His) + 25 Tyr-tRNA(Tyr) + 49 Ala-tRNA(Ala) + 25 Asn-tRNA(Asn) + 14 Gln-tRNA(Gln) + 43 Gly-tRNA(Gly) + 36 Lys-tRNA(Lys) + 33 Phe-tRNA(Phe) + 31 Pro-tRNA(Pro) + 74 Ser-tRNA(Ser) + 45 Thr-tRNA(Thr) + 24 Asp-tRNA(Asp) + 30 s_0428 + 32 s_0748 -> 2830 H+ + 1415 ADP + 2830 phosphate + 1415 GDP + 55 tRNA(Val), cytoplasmic + 57 tRNA(Ile), cytoplasmic + 80 tRNA(Leu), cytoplasmic + 4 tRNA(Trp), cytoplasmic + 20 tRNA(Met), cytoplasmic + 10 tRNA(Cys), cytoplasmic + 20 tRNA(His), cytoplasmic + 25 tRNA(Tyr), cytoplasmic + 49 tRNA(Ala), cytoplasmic + 25 tRNA(Asn), cytoplasmic + 14 tRNA(Gln), cytoplasmic + 43 tRNA(Gly), cytoplasmic + 36 tRNA(Lys), cytoplasmic + 33 tRNA(Phe), cytoplasmic + 31 tRNA(Pro), cytoplasmic + 74 tRNA(Ser), cytoplasmic + 45 tRNA(Thr), cytoplasmic + 24 tRNA(Asp), cytoplasmic + KLMA 70436 peptide + 30 s_1583 + 32 s_1591 in the cytoplasm. r_KLMA_70436_peptide_translation, no gene assigned.
- 1059 ATP + 2118 H2O + 1059 GTP + 41 Val-tRNA(Val) + 30 Ile-tRNA(Ile) + 49 Leu-tRNA(Leu) + 5 Trp-tRNA(Trp) + 14 Met-tRNA(Met) + 6 Cys-tRNA(Cys) + 13 His-tRNA(His) + 21 Tyr-tRNA(Tyr) + 44 Ala-tRNA(Ala) + 26 Asn-tRNA(Asn) + 14 Gln-tRNA(Gln) + 35 Gly-tRNA(Gly) + 38 Lys-tRNA(Lys) + 19 Phe-tRNA(Phe) + 22 Pro-tRNA(Pro) + 26 Ser-tRNA(Ser) + 35 Thr-tRNA(Thr) + 36 Asp-tRNA(Asp) + 26 s_0428 + 29 s_0748 -> 2118 H+ + 1059 ADP + 2118 phosphate + 1059 GDP + 41 tRNA(Val), cytoplasmic + 30 tRNA(Ile), cytoplasmic + 49 tRNA(Leu), cytoplasmic + 5 tRNA(Trp), cytoplasmic + 14 tRNA(Met), cytoplasmic + 6 tRNA(Cys), cytoplasmic + 13 tRNA(His), cytoplasmic + 21 tRNA(Tyr), cytoplasmic + 44 tRNA(Ala), cytoplasmic + 26 tRNA(Asn), cytoplasmic + 14 tRNA(Gln), cytoplasmic + 35 tRNA(Gly), cytoplasmic + 38 tRNA(Lys), cytoplasmic + 19 tRNA(Phe), cytoplasmic + 22 tRNA(Pro), cytoplasmic + 26 tRNA(Ser), cytoplasmic + 35 tRNA(Thr), cytoplasmic + 36 tRNA(Asp), cytoplasmic + KLMA 70443 peptide + 26 s_1583 + 29 s_1591 in the cytoplasm. r_KLMA_70443_peptide_translation, no gene assigned.
- 951 ATP + 1902 H2O + 951 GTP + 29 Val-tRNA(Val) + 26 Ile-tRNA(Ile) + 53 Leu-tRNA(Leu) + 6 Trp-tRNA(Trp) + 16 Met-tRNA(Met) + 6 Cys-tRNA(Cys) + 16 His-tRNA(His) + 17 Tyr-tRNA(Tyr) + 25 Ala-tRNA(Ala) + 25 Asn-tRNA(Asn) + 16 Gln-tRNA(Gln) + 37 Gly-tRNA(Gly) + 27 Lys-tRNA(Lys) + 14 Phe-tRNA(Phe) + 26 Pro-tRNA(Pro) + 43 Ser-tRNA(Ser) + 23 Thr-tRNA(Thr) + 21 Asp-tRNA(Asp) + 20 s_0428 + 29 s_0748 -> 1902 H+ + 951 ADP + 1902 phosphate + 951 GDP + 29 tRNA(Val), cytoplasmic + 26 tRNA(Ile), cytoplasmic + 53 tRNA(Leu), cytoplasmic + 6 tRNA(Trp), cytoplasmic + 16 tRNA(Met), cytoplasmic + 6 tRNA(Cys), cytoplasmic + 16 tRNA(His), cytoplasmic + 17 tRNA(Tyr), cytoplasmic + 25 tRNA(Ala), cytoplasmic + 25 tRNA(Asn), cytoplasmic + 16 tRNA(Gln), cytoplasmic + 37 tRNA(Gly), cytoplasmic + 27 tRNA(Lys), cytoplasmic + 14 tRNA(Phe), cytoplasmic + 26 tRNA(Pro), cytoplasmic + 43 tRNA(Ser), cytoplasmic + 23 tRNA(Thr), cytoplasmic + 21 tRNA(Asp), cytoplasmic + KLMA 70444 peptide + 20 s_1583 + 29 s_1591 in the cytoplasm. r_KLMA_70444_peptide_translation, no gene assigned.
- 903 ATP + 1806 H2O + 903 GTP + 30 Val-tRNA(Val) + 28 Ile-tRNA(Ile) + 38 Leu-tRNA(Leu) + 4 Trp-tRNA(Trp) + 17 Met-tRNA(Met) + 8 Cys-tRNA(Cys) + 4 His-tRNA(His) + 17 Tyr-tRNA(Tyr) + 22 Ala-tRNA(Ala) + 27 Asn-tRNA(Asn) + 16 Gln-tRNA(Gln) + 17 Gly-tRNA(Gly) + 45 Lys-tRNA(Lys) + 19 Phe-tRNA(Phe) + 19 Pro-tRNA(Pro) + 35 Ser-tRNA(Ser) + 21 Thr-tRNA(Thr) + 27 Asp-tRNA(Asp) + 27 s_0428 + 30 s_0748 -> 1806 H+ + 903 ADP + 1806 phosphate + 903 GDP + 30 tRNA(Val), cytoplasmic + 28 tRNA(Ile), cytoplasmic + 38 tRNA(Leu), cytoplasmic + 4 tRNA(Trp), cytoplasmic + 17 tRNA(Met), cytoplasmic + 8 tRNA(Cys), cytoplasmic + 4 tRNA(His), cytoplasmic + 17 tRNA(Tyr), cytoplasmic + 22 tRNA(Ala), cytoplasmic + 27 tRNA(Asn), cytoplasmic + 16 tRNA(Gln), cytoplasmic + 17 tRNA(Gly), cytoplasmic + 45 tRNA(Lys), cytoplasmic + 19 tRNA(Phe), cytoplasmic + 19 tRNA(Pro), cytoplasmic + 35 tRNA(Ser), cytoplasmic + 21 tRNA(Thr), cytoplasmic + 27 tRNA(Asp), cytoplasmic + KLMA 70448 peptide + 27 s_1583 + 30 s_1591 in the cytoplasm. r_KLMA_70448_peptide_translation, no gene assigned.
- 551 ATP + 1102 H2O + 551 GTP + 20 Val-tRNA(Val) + 10 Ile-tRNA(Ile) + 30 Leu-tRNA(Leu) + 4 Trp-tRNA(Trp) + 7 Met-tRNA(Met) + Cys-tRNA(Cys) + 8 His-tRNA(His) + 7 Tyr-tRNA(Tyr) + 26 Ala-tRNA(Ala) + 9 Asn-tRNA(Asn) + 6 Gln-tRNA(Gln) + 28 Gly-tRNA(Gly) + 9 Lys-tRNA(Lys) + 30 Phe-tRNA(Phe) + 13 Pro-tRNA(Pro) + 21 Ser-tRNA(Ser) + 19 Thr-tRNA(Thr) + 8 Asp-tRNA(Asp) + 6 s_0428 + 13 s_0748 -> 1102 H+ + 551 ADP + 1102 phosphate + 551 GDP + 20 tRNA(Val), cytoplasmic + 10 tRNA(Ile), cytoplasmic + 30 tRNA(Leu), cytoplasmic + 4 tRNA(Trp), cytoplasmic + 7 tRNA(Met), cytoplasmic + tRNA(Cys), cytoplasmic + 8 tRNA(His), cytoplasmic + 7 tRNA(Tyr), cytoplasmic + 26 tRNA(Ala), cytoplasmic + 9 tRNA(Asn), cytoplasmic + 6 tRNA(Gln), cytoplasmic + 28 tRNA(Gly), cytoplasmic + 9 tRNA(Lys), cytoplasmic + 30 tRNA(Phe), cytoplasmic + 13 tRNA(Pro), cytoplasmic + 21 tRNA(Ser), cytoplasmic + 19 tRNA(Thr), cytoplasmic + 8 tRNA(Asp), cytoplasmic + KLMA 70455 peptide + 6 s_1583 + 13 s_1591 in the cytoplasm. r_KLMA_70455_peptide_translation, no gene assigned.
- 1465 ATP + 2930 H2O + 1465 GTP + 41 Val-tRNA(Val) + 56 Ile-tRNA(Ile) + 64 Leu-tRNA(Leu) + 23 Trp-tRNA(Trp) + 14 Met-tRNA(Met) + 13 Cys-tRNA(Cys) + 15 His-tRNA(His) + 38 Tyr-tRNA(Tyr) + 44 Ala-tRNA(Ala) + 37 Asn-tRNA(Asn) + 19 Gln-tRNA(Gln) + 37 Gly-tRNA(Gly) + 46 Lys-tRNA(Lys) + 46 Phe-tRNA(Phe) + 31 Pro-tRNA(Pro) + 55 Ser-tRNA(Ser) + 47 Thr-tRNA(Thr) + 39 Asp-tRNA(Asp) + 33 s_0428 + 34 s_0748 -> 2930 H+ + 1465 ADP + 2930 phosphate + 1465 GDP + 41 tRNA(Val), cytoplasmic + 56 tRNA(Ile), cytoplasmic + 64 tRNA(Leu), cytoplasmic + 23 tRNA(Trp), cytoplasmic + 14 tRNA(Met), cytoplasmic + 13 tRNA(Cys), cytoplasmic + 15 tRNA(His), cytoplasmic + 38 tRNA(Tyr), cytoplasmic + 44 tRNA(Ala), cytoplasmic + 37 tRNA(Asn), cytoplasmic + 19 tRNA(Gln), cytoplasmic + 37 tRNA(Gly), cytoplasmic + 46 tRNA(Lys), cytoplasmic + 46 tRNA(Phe), cytoplasmic + 31 tRNA(Pro), cytoplasmic + 55 tRNA(Ser), cytoplasmic + 47 tRNA(Thr), cytoplasmic + 39 tRNA(Asp), cytoplasmic + KLMA 70456 peptide + 33 s_1583 + 34 s_1591 in the cytoplasm. r_KLMA_70456_peptide_translation, no gene assigned.
- 959 ATP + 1918 H2O + 959 GTP + 35 Val-tRNA(Val) + 53 Ile-tRNA(Ile) + 52 Leu-tRNA(Leu) + 11 Trp-tRNA(Trp) + 8 Met-tRNA(Met) + 11 Cys-tRNA(Cys) + 7 His-tRNA(His) + 17 Tyr-tRNA(Tyr) + 44 Ala-tRNA(Ala) + 14 Asn-tRNA(Asn) + 11 Gln-tRNA(Gln) + 49 Gly-tRNA(Gly) + 24 Lys-tRNA(Lys) + 29 Phe-tRNA(Phe) + 11 Pro-tRNA(Pro) + 34 Ser-tRNA(Ser) + 25 Thr-tRNA(Thr) + 15 Asp-tRNA(Asp) + 16 s_0428 + 13 s_0748 -> 1918 H+ + 959 ADP + 1918 phosphate + 959 GDP + 35 tRNA(Val), cytoplasmic + 53 tRNA(Ile), cytoplasmic + 52 tRNA(Leu), cytoplasmic + 11 tRNA(Trp), cytoplasmic + 8 tRNA(Met), cytoplasmic + 11 tRNA(Cys), cytoplasmic + 7 tRNA(His), cytoplasmic + 17 tRNA(Tyr), cytoplasmic + 44 tRNA(Ala), cytoplasmic + 14 tRNA(Asn), cytoplasmic + 11 tRNA(Gln), cytoplasmic + 49 tRNA(Gly), cytoplasmic + 24 tRNA(Lys), cytoplasmic + 29 tRNA(Phe), cytoplasmic + 11 tRNA(Pro), cytoplasmic + 34 tRNA(Ser), cytoplasmic + 25 tRNA(Thr), cytoplasmic + 15 tRNA(Asp), cytoplasmic + KLMA 70459 peptide + 16 s_1583 + 13 s_1591 in the cytoplasm. r_KLMA_70459_peptide_translation, no gene assigned.
- 1041 ATP + 2082 H2O + 1041 GTP + 39 Val-tRNA(Val) + 33 Ile-tRNA(Ile) + 46 Leu-tRNA(Leu) + 15 Trp-tRNA(Trp) + 19 Met-tRNA(Met) + 13 Cys-tRNA(Cys) + 8 His-tRNA(His) + 24 Tyr-tRNA(Tyr) + 50 Ala-tRNA(Ala) + 25 Asn-tRNA(Asn) + 7 Gln-tRNA(Gln) + 49 Gly-tRNA(Gly) + 15 Lys-tRNA(Lys) + 37 Phe-tRNA(Phe) + 16 Pro-tRNA(Pro) + 45 Ser-tRNA(Ser) + 30 Thr-tRNA(Thr) + 13 Asp-tRNA(Asp) + 17 s_0428 + 19 s_0748 -> 2082 H+ + 1041 ADP + 2082 phosphate + 1041 GDP + 39 tRNA(Val), cytoplasmic + 33 tRNA(Ile), cytoplasmic + 46 tRNA(Leu), cytoplasmic + 15 tRNA(Trp), cytoplasmic + 19 tRNA(Met), cytoplasmic + 13 tRNA(Cys), cytoplasmic + 8 tRNA(His), cytoplasmic + 24 tRNA(Tyr), cytoplasmic + 50 tRNA(Ala), cytoplasmic + 25 tRNA(Asn), cytoplasmic + 7 tRNA(Gln), cytoplasmic + 49 tRNA(Gly), cytoplasmic + 15 tRNA(Lys), cytoplasmic + 37 tRNA(Phe), cytoplasmic + 16 tRNA(Pro), cytoplasmic + 45 tRNA(Ser), cytoplasmic + 30 tRNA(Thr), cytoplasmic + 13 tRNA(Asp), cytoplasmic + KLMA 70462 peptide + 17 s_1583 + 19 s_1591 in the cytoplasm. r_KLMA_70462_peptide_translation, no gene assigned.
- 913 ATP + 1826 H2O + 913 GTP + 44 Val-tRNA(Val) + 27 Ile-tRNA(Ile) + 36 Leu-tRNA(Leu) + 8 Trp-tRNA(Trp) + 16 Met-tRNA(Met) + 9 Cys-tRNA(Cys) + 7 His-tRNA(His) + 17 Tyr-tRNA(Tyr) + 43 Ala-tRNA(Ala) + 24 Asn-tRNA(Asn) + 11 Gln-tRNA(Gln) + 32 Gly-tRNA(Gly) + 23 Lys-tRNA(Lys) + 34 Phe-tRNA(Phe) + 19 Pro-tRNA(Pro) + 34 Ser-tRNA(Ser) + 20 Thr-tRNA(Thr) + 11 Asp-tRNA(Asp) + 20 s_0428 + 21 s_0748 -> 1826 H+ + 913 ADP + 1826 phosphate + 913 GDP + 44 tRNA(Val), cytoplasmic + 27 tRNA(Ile), cytoplasmic + 36 tRNA(Leu), cytoplasmic + 8 tRNA(Trp), cytoplasmic + 16 tRNA(Met), cytoplasmic + 9 tRNA(Cys), cytoplasmic + 7 tRNA(His), cytoplasmic + 17 tRNA(Tyr), cytoplasmic + 43 tRNA(Ala), cytoplasmic + 24 tRNA(Asn), cytoplasmic + 11 tRNA(Gln), cytoplasmic + 32 tRNA(Gly), cytoplasmic + 23 tRNA(Lys), cytoplasmic + 34 tRNA(Phe), cytoplasmic + 19 tRNA(Pro), cytoplasmic + 34 tRNA(Ser), cytoplasmic + 20 tRNA(Thr), cytoplasmic + 11 tRNA(Asp), cytoplasmic + KLMA 80005 peptide + 20 s_1583 + 21 s_1591 in the cytoplasm. r_KLMA_80005_peptide_translation, no gene assigned.
- 1145 ATP + 2290 H2O + 1145 GTP + 42 Val-tRNA(Val) + 59 Ile-tRNA(Ile) + 49 Leu-tRNA(Leu) + 14 Trp-tRNA(Trp) + 17 Met-tRNA(Met) + 10 Cys-tRNA(Cys) + 7 His-tRNA(His) + 19 Tyr-tRNA(Tyr) + 53 Ala-tRNA(Ala) + 25 Asn-tRNA(Asn) + 18 Gln-tRNA(Gln) + 44 Gly-tRNA(Gly) + 23 Lys-tRNA(Lys) + 38 Phe-tRNA(Phe) + 18 Pro-tRNA(Pro) + 53 Ser-tRNA(Ser) + 36 Thr-tRNA(Thr) + 16 Asp-tRNA(Asp) + 12 s_0428 + 19 s_0748 -> 2290 H+ + 1145 ADP + 2290 phosphate + 1145 GDP + 42 tRNA(Val), cytoplasmic + 59 tRNA(Ile), cytoplasmic + 49 tRNA(Leu), cytoplasmic + 14 tRNA(Trp), cytoplasmic + 17 tRNA(Met), cytoplasmic + 10 tRNA(Cys), cytoplasmic + 7 tRNA(His), cytoplasmic + 19 tRNA(Tyr), cytoplasmic + 53 tRNA(Ala), cytoplasmic + 25 tRNA(Asn), cytoplasmic + 18 tRNA(Gln), cytoplasmic + 44 tRNA(Gly), cytoplasmic + 23 tRNA(Lys), cytoplasmic + 38 tRNA(Phe), cytoplasmic + 18 tRNA(Pro), cytoplasmic + 53 tRNA(Ser), cytoplasmic + 36 tRNA(Thr), cytoplasmic + 16 tRNA(Asp), cytoplasmic + KLMA 80006 peptide + 12 s_1583 + 19 s_1591 in the cytoplasm. r_KLMA_80006_peptide_translation, no gene assigned.
- 1135 ATP + 2270 H2O + 1135 GTP + 38 Val-tRNA(Val) + 61 Ile-tRNA(Ile) + 50 Leu-tRNA(Leu) + 13 Trp-tRNA(Trp) + 17 Met-tRNA(Met) + 11 Cys-tRNA(Cys) + 10 His-tRNA(His) + 18 Tyr-tRNA(Tyr) + 54 Ala-tRNA(Ala) + 24 Asn-tRNA(Asn) + 13 Gln-tRNA(Gln) + 44 Gly-tRNA(Gly) + 27 Lys-tRNA(Lys) + 39 Phe-tRNA(Phe) + 21 Pro-tRNA(Pro) + 55 Ser-tRNA(Ser) + 25 Thr-tRNA(Thr) + 15 Asp-tRNA(Asp) + 10 s_0428 + 22 s_0748 -> 2270 H+ + 1135 ADP + 2270 phosphate + 1135 GDP + 38 tRNA(Val), cytoplasmic + 61 tRNA(Ile), cytoplasmic + 50 tRNA(Leu), cytoplasmic + 13 tRNA(Trp), cytoplasmic + 17 tRNA(Met), cytoplasmic + 11 tRNA(Cys), cytoplasmic + 10 tRNA(His), cytoplasmic + 18 tRNA(Tyr), cytoplasmic + 54 tRNA(Ala), cytoplasmic + 24 tRNA(Asn), cytoplasmic + 13 tRNA(Gln), cytoplasmic + 44 tRNA(Gly), cytoplasmic + 27 tRNA(Lys), cytoplasmic + 39 tRNA(Phe), cytoplasmic + 21 tRNA(Pro), cytoplasmic + 55 tRNA(Ser), cytoplasmic + 25 tRNA(Thr), cytoplasmic + 15 tRNA(Asp), cytoplasmic + KLMA 80007 peptide + 10 s_1583 + 22 s_1591 in the cytoplasm. r_KLMA_80007_peptide_translation, no gene assigned.
- 1169 ATP + 2338 H2O + 1169 GTP + 47 Val-tRNA(Val) + 42 Ile-tRNA(Ile) + 54 Leu-tRNA(Leu) + 18 Trp-tRNA(Trp) + 24 Met-tRNA(Met) + 9 Cys-tRNA(Cys) + 12 His-tRNA(His) + 29 Tyr-tRNA(Tyr) + 36 Ala-tRNA(Ala) + 30 Asn-tRNA(Asn) + 17 Gln-tRNA(Gln) + 45 Gly-tRNA(Gly) + 17 Lys-tRNA(Lys) + 37 Phe-tRNA(Phe) + 23 Pro-tRNA(Pro) + 54 Ser-tRNA(Ser) + 28 Thr-tRNA(Thr) + 20 Asp-tRNA(Asp) + 24 s_0428 + 18 s_0748 -> 2338 H+ + 1169 ADP + 2338 phosphate + 1169 GDP + 47 tRNA(Val), cytoplasmic + 42 tRNA(Ile), cytoplasmic + 54 tRNA(Leu), cytoplasmic + 18 tRNA(Trp), cytoplasmic + 24 tRNA(Met), cytoplasmic + 9 tRNA(Cys), cytoplasmic + 12 tRNA(His), cytoplasmic + 29 tRNA(Tyr), cytoplasmic + 36 tRNA(Ala), cytoplasmic + 30 tRNA(Asn), cytoplasmic + 17 tRNA(Gln), cytoplasmic + 45 tRNA(Gly), cytoplasmic + 17 tRNA(Lys), cytoplasmic + 37 tRNA(Phe), cytoplasmic + 23 tRNA(Pro), cytoplasmic + 54 tRNA(Ser), cytoplasmic + 28 tRNA(Thr), cytoplasmic + 20 tRNA(Asp), cytoplasmic + KLMA 80015 peptide + 24 s_1583 + 18 s_1591 in the cytoplasm. r_KLMA_80015_peptide_translation, no gene assigned.
- 2299 ATP + 4598 H2O + 2299 GTP + 77 Val-tRNA(Val) + 63 Ile-tRNA(Ile) + 89 Leu-tRNA(Leu) + 10 Trp-tRNA(Trp) + 25 Met-tRNA(Met) + 19 Cys-tRNA(Cys) + 30 His-tRNA(His) + 39 Tyr-tRNA(Tyr) + 43 Ala-tRNA(Ala) + 63 Asn-tRNA(Asn) + 54 Gln-tRNA(Gln) + 74 Gly-tRNA(Gly) + 73 Lys-tRNA(Lys) + 51 Phe-tRNA(Phe) + 45 Pro-tRNA(Pro) + 124 Ser-tRNA(Ser) + 72 Thr-tRNA(Thr) + 60 Asp-tRNA(Asp) + 74 s_0428 + 64 s_0748 -> 4598 H+ + 2299 ADP + 4598 phosphate + 2299 GDP + 77 tRNA(Val), cytoplasmic + 63 tRNA(Ile), cytoplasmic + 89 tRNA(Leu), cytoplasmic + 10 tRNA(Trp), cytoplasmic + 25 tRNA(Met), cytoplasmic + 19 tRNA(Cys), cytoplasmic + 30 tRNA(His), cytoplasmic + 39 tRNA(Tyr), cytoplasmic + 43 tRNA(Ala), cytoplasmic + 63 tRNA(Asn), cytoplasmic + 54 tRNA(Gln), cytoplasmic + 74 tRNA(Gly), cytoplasmic + 73 tRNA(Lys), cytoplasmic + 51 tRNA(Phe), cytoplasmic + 45 tRNA(Pro), cytoplasmic + 124 tRNA(Ser), cytoplasmic + 72 tRNA(Thr), cytoplasmic + 60 tRNA(Asp), cytoplasmic + KLMA 80017 peptide + 74 s_1583 + 64 s_1591 in the cytoplasm. r_KLMA_80017_peptide_translation, no gene assigned.
- 1855 ATP + 3710 H2O + 1855 GTP + 60 Val-tRNA(Val) + 58 Ile-tRNA(Ile) + 73 Leu-tRNA(Leu) + 10 Trp-tRNA(Trp) + 23 Met-tRNA(Met) + 18 Cys-tRNA(Cys) + 24 His-tRNA(His) + 37 Tyr-tRNA(Tyr) + 30 Ala-tRNA(Ala) + 53 Asn-tRNA(Asn) + 39 Gln-tRNA(Gln) + 57 Gly-tRNA(Gly) + 56 Lys-tRNA(Lys) + 46 Phe-tRNA(Phe) + 32 Pro-tRNA(Pro) + 103 Ser-tRNA(Ser) + 53 Thr-tRNA(Thr) + 50 Asp-tRNA(Asp) + 55 s_0428 + 50 s_0748 -> 3710 H+ + 1855 ADP + 3710 phosphate + 1855 GDP + 60 tRNA(Val), cytoplasmic + 58 tRNA(Ile), cytoplasmic + 73 tRNA(Leu), cytoplasmic + 10 tRNA(Trp), cytoplasmic + 23 tRNA(Met), cytoplasmic + 18 tRNA(Cys), cytoplasmic + 24 tRNA(His), cytoplasmic + 37 tRNA(Tyr), cytoplasmic + 30 tRNA(Ala), cytoplasmic + 53 tRNA(Asn), cytoplasmic + 39 tRNA(Gln), cytoplasmic + 57 tRNA(Gly), cytoplasmic + 56 tRNA(Lys), cytoplasmic + 46 tRNA(Phe), cytoplasmic + 32 tRNA(Pro), cytoplasmic + 103 tRNA(Ser), cytoplasmic + 53 tRNA(Thr), cytoplasmic + 50 tRNA(Asp), cytoplasmic + KLMA 80018 peptide + 55 s_1583 + 50 s_1591 in the cytoplasm. r_KLMA_80018_peptide_translation, no gene assigned.
- 1573 ATP + 3146 H2O + 1573 GTP + 60 Val-tRNA(Val) + 53 Ile-tRNA(Ile) + 74 Leu-tRNA(Leu) + 2 Trp-tRNA(Trp) + 20 Met-tRNA(Met) + 6 Cys-tRNA(Cys) + 17 His-tRNA(His) + 19 Tyr-tRNA(Tyr) + 55 Ala-tRNA(Ala) + 30 Asn-tRNA(Asn) + 27 Gln-tRNA(Gln) + 72 Gly-tRNA(Gly) + 46 Lys-tRNA(Lys) + 39 Phe-tRNA(Phe) + 20 Pro-tRNA(Pro) + 69 Ser-tRNA(Ser) + 49 Thr-tRNA(Thr) + 36 Asp-tRNA(Asp) + 51 s_0428 + 41 s_0748 -> 3146 H+ + 1573 ADP + 3146 phosphate + 1573 GDP + 60 tRNA(Val), cytoplasmic + 53 tRNA(Ile), cytoplasmic + 74 tRNA(Leu), cytoplasmic + 2 tRNA(Trp), cytoplasmic + 20 tRNA(Met), cytoplasmic + 6 tRNA(Cys), cytoplasmic + 17 tRNA(His), cytoplasmic + 19 tRNA(Tyr), cytoplasmic + 55 tRNA(Ala), cytoplasmic + 30 tRNA(Asn), cytoplasmic + 27 tRNA(Gln), cytoplasmic + 72 tRNA(Gly), cytoplasmic + 46 tRNA(Lys), cytoplasmic + 39 tRNA(Phe), cytoplasmic + 20 tRNA(Pro), cytoplasmic + 69 tRNA(Ser), cytoplasmic + 49 tRNA(Thr), cytoplasmic + 36 tRNA(Asp), cytoplasmic + KLMA 80021 peptide + 51 s_1583 + 41 s_1591 in the cytoplasm. r_KLMA_80021_peptide_translation, no gene assigned.
- 1087 ATP + 2174 H2O + 1087 GTP + 40 Val-tRNA(Val) + 25 Ile-tRNA(Ile) + 61 Leu-tRNA(Leu) + 4 Trp-tRNA(Trp) + 8 Met-tRNA(Met) + 8 Cys-tRNA(Cys) + 15 His-tRNA(His) + 19 Tyr-tRNA(Tyr) + 51 Ala-tRNA(Ala) + 21 Asn-tRNA(Asn) + 33 Gln-tRNA(Gln) + 28 Gly-tRNA(Gly) + 30 Lys-tRNA(Lys) + 21 Phe-tRNA(Phe) + 20 Pro-tRNA(Pro) + 49 Ser-tRNA(Ser) + 34 Thr-tRNA(Thr) + 29 Asp-tRNA(Asp) + 14 s_0428 + 33 s_0748 -> 2174 H+ + 1087 ADP + 2174 phosphate + 1087 GDP + 40 tRNA(Val), cytoplasmic + 25 tRNA(Ile), cytoplasmic + 61 tRNA(Leu), cytoplasmic + 4 tRNA(Trp), cytoplasmic + 8 tRNA(Met), cytoplasmic + 8 tRNA(Cys), cytoplasmic + 15 tRNA(His), cytoplasmic + 19 tRNA(Tyr), cytoplasmic + 51 tRNA(Ala), cytoplasmic + 21 tRNA(Asn), cytoplasmic + 33 tRNA(Gln), cytoplasmic + 28 tRNA(Gly), cytoplasmic + 30 tRNA(Lys), cytoplasmic + 21 tRNA(Phe), cytoplasmic + 20 tRNA(Pro), cytoplasmic + 49 tRNA(Ser), cytoplasmic + 34 tRNA(Thr), cytoplasmic + 29 tRNA(Asp), cytoplasmic + KLMA 80026 peptide + 14 s_1583 + 33 s_1591 in the cytoplasm. r_KLMA_80026_peptide_translation, no gene assigned.
- 969 ATP + 1938 H2O + 969 GTP + 36 Val-tRNA(Val) + 31 Ile-tRNA(Ile) + 45 Leu-tRNA(Leu) + 2 Trp-tRNA(Trp) + 12 Met-tRNA(Met) + 4 Cys-tRNA(Cys) + 14 His-tRNA(His) + 6 Tyr-tRNA(Tyr) + 46 Ala-tRNA(Ala) + 27 Asn-tRNA(Asn) + 23 Gln-tRNA(Gln) + 39 Gly-tRNA(Gly) + 34 Lys-tRNA(Lys) + 19 Phe-tRNA(Phe) + 20 Pro-tRNA(Pro) + 35 Ser-tRNA(Ser) + 23 Thr-tRNA(Thr) + 16 Asp-tRNA(Asp) + 16 s_0428 + 36 s_0748 -> 1938 H+ + 969 ADP + 1938 phosphate + 969 GDP + 36 tRNA(Val), cytoplasmic + 31 tRNA(Ile), cytoplasmic + 45 tRNA(Leu), cytoplasmic + 2 tRNA(Trp), cytoplasmic + 12 tRNA(Met), cytoplasmic + 4 tRNA(Cys), cytoplasmic + 14 tRNA(His), cytoplasmic + 6 tRNA(Tyr), cytoplasmic + 46 tRNA(Ala), cytoplasmic + 27 tRNA(Asn), cytoplasmic + 23 tRNA(Gln), cytoplasmic + 39 tRNA(Gly), cytoplasmic + 34 tRNA(Lys), cytoplasmic + 19 tRNA(Phe), cytoplasmic + 20 tRNA(Pro), cytoplasmic + 35 tRNA(Ser), cytoplasmic + 23 tRNA(Thr), cytoplasmic + 16 tRNA(Asp), cytoplasmic + KLMA 80028 peptide + 16 s_1583 + 36 s_1591 in the cytoplasm. r_KLMA_80028_peptide_translation, no gene assigned.
- 1151 ATP + 2302 H2O + 1151 GTP + 32 Val-tRNA(Val) + 48 Ile-tRNA(Ile) + 71 Leu-tRNA(Leu) + 16 Trp-tRNA(Trp) + 13 Met-tRNA(Met) + 11 Cys-tRNA(Cys) + 13 His-tRNA(His) + 35 Tyr-tRNA(Tyr) + 35 Ala-tRNA(Ala) + 28 Asn-tRNA(Asn) + 16 Gln-tRNA(Gln) + 31 Gly-tRNA(Gly) + 28 Lys-tRNA(Lys) + 50 Phe-tRNA(Phe) + 31 Pro-tRNA(Pro) + 48 Ser-tRNA(Ser) + 20 Thr-tRNA(Thr) + 17 Asp-tRNA(Asp) + 18 s_0428 + 14 s_0748 -> 2302 H+ + 1151 ADP + 2302 phosphate + 1151 GDP + 32 tRNA(Val), cytoplasmic + 48 tRNA(Ile), cytoplasmic + 71 tRNA(Leu), cytoplasmic + 16 tRNA(Trp), cytoplasmic + 13 tRNA(Met), cytoplasmic + 11 tRNA(Cys), cytoplasmic + 13 tRNA(His), cytoplasmic + 35 tRNA(Tyr), cytoplasmic + 35 tRNA(Ala), cytoplasmic + 28 tRNA(Asn), cytoplasmic + 16 tRNA(Gln), cytoplasmic + 31 tRNA(Gly), cytoplasmic + 28 tRNA(Lys), cytoplasmic + 50 tRNA(Phe), cytoplasmic + 31 tRNA(Pro), cytoplasmic + 48 tRNA(Ser), cytoplasmic + 20 tRNA(Thr), cytoplasmic + 17 tRNA(Asp), cytoplasmic + KLMA 80037 peptide + 18 s_1583 + 14 s_1591 in the cytoplasm. r_KLMA_80037_peptide_translation, no gene assigned.
- 533 ATP + 1066 H2O + 533 GTP + 27 Val-tRNA(Val) + 7 Ile-tRNA(Ile) + 33 Leu-tRNA(Leu) + 7 Trp-tRNA(Trp) + 11 Met-tRNA(Met) + 3 Cys-tRNA(Cys) + 10 His-tRNA(His) + 10 Tyr-tRNA(Tyr) + 10 Ala-tRNA(Ala) + 10 Asn-tRNA(Asn) + 8 Gln-tRNA(Gln) + 16 Gly-tRNA(Gly) + 13 Lys-tRNA(Lys) + 20 Phe-tRNA(Phe) + 10 Pro-tRNA(Pro) + 25 Ser-tRNA(Ser) + 7 Thr-tRNA(Thr) + 12 Asp-tRNA(Asp) + 12 s_0428 + 15 s_0748 -> 1066 H+ + 533 ADP + 1066 phosphate + 533 GDP + 27 tRNA(Val), cytoplasmic + 7 tRNA(Ile), cytoplasmic + 33 tRNA(Leu), cytoplasmic + 7 tRNA(Trp), cytoplasmic + 11 tRNA(Met), cytoplasmic + 3 tRNA(Cys), cytoplasmic + 10 tRNA(His), cytoplasmic + 10 tRNA(Tyr), cytoplasmic + 10 tRNA(Ala), cytoplasmic + 10 tRNA(Asn), cytoplasmic + 8 tRNA(Gln), cytoplasmic + 16 tRNA(Gly), cytoplasmic + 13 tRNA(Lys), cytoplasmic + 20 tRNA(Phe), cytoplasmic + 10 tRNA(Pro), cytoplasmic + 25 tRNA(Ser), cytoplasmic + 7 tRNA(Thr), cytoplasmic + 12 tRNA(Asp), cytoplasmic + KLMA 80045 peptide + 12 s_1583 + 15 s_1591 in the cytoplasm. r_KLMA_80045_peptide_translation, no gene assigned.
- 1007 ATP + 2014 H2O + 1007 GTP + 29 Val-tRNA(Val) + 18 Ile-tRNA(Ile) + 56 Leu-tRNA(Leu) + 7 Trp-tRNA(Trp) + 17 Met-tRNA(Met) + 3 Cys-tRNA(Cys) + 16 His-tRNA(His) + 24 Tyr-tRNA(Tyr) + 26 Ala-tRNA(Ala) + 22 Asn-tRNA(Asn) + 11 Gln-tRNA(Gln) + 35 Gly-tRNA(Gly) + 39 Lys-tRNA(Lys) + 29 Phe-tRNA(Phe) + 24 Pro-tRNA(Pro) + 26 Ser-tRNA(Ser) + 20 Thr-tRNA(Thr) + 39 Asp-tRNA(Asp) + 24 s_0428 + 38 s_0748 -> 2014 H+ + 1007 ADP + 2014 phosphate + 1007 GDP + 29 tRNA(Val), cytoplasmic + 18 tRNA(Ile), cytoplasmic + 56 tRNA(Leu), cytoplasmic + 7 tRNA(Trp), cytoplasmic + 17 tRNA(Met), cytoplasmic + 3 tRNA(Cys), cytoplasmic + 16 tRNA(His), cytoplasmic + 24 tRNA(Tyr), cytoplasmic + 26 tRNA(Ala), cytoplasmic + 22 tRNA(Asn), cytoplasmic + 11 tRNA(Gln), cytoplasmic + 35 tRNA(Gly), cytoplasmic + 39 tRNA(Lys), cytoplasmic + 29 tRNA(Phe), cytoplasmic + 24 tRNA(Pro), cytoplasmic + 26 tRNA(Ser), cytoplasmic + 20 tRNA(Thr), cytoplasmic + 39 tRNA(Asp), cytoplasmic + KLMA 80049 peptide + 24 s_1583 + 38 s_1591 in the cytoplasm. r_KLMA_80049_peptide_translation, no gene assigned.
- 667 ATP + 1334 H2O + 667 GTP + 30 Val-tRNA(Val) + 27 Ile-tRNA(Ile) + 24 Leu-tRNA(Leu) + 6 Trp-tRNA(Trp) + 7 Met-tRNA(Met) + 9 Cys-tRNA(Cys) + 8 His-tRNA(His) + 13 Tyr-tRNA(Tyr) + 12 Ala-tRNA(Ala) + 18 Asn-tRNA(Asn) + 9 Gln-tRNA(Gln) + 24 Gly-tRNA(Gly) + 17 Lys-tRNA(Lys) + 12 Phe-tRNA(Phe) + 15 Pro-tRNA(Pro) + 27 Ser-tRNA(Ser) + 15 Thr-tRNA(Thr) + 21 Asp-tRNA(Asp) + 12 s_0428 + 27 s_0748 -> 1334 H+ + 667 ADP + 1334 phosphate + 667 GDP + 30 tRNA(Val), cytoplasmic + 27 tRNA(Ile), cytoplasmic + 24 tRNA(Leu), cytoplasmic + 6 tRNA(Trp), cytoplasmic + 7 tRNA(Met), cytoplasmic + 9 tRNA(Cys), cytoplasmic + 8 tRNA(His), cytoplasmic + 13 tRNA(Tyr), cytoplasmic + 12 tRNA(Ala), cytoplasmic + 18 tRNA(Asn), cytoplasmic + 9 tRNA(Gln), cytoplasmic + 24 tRNA(Gly), cytoplasmic + 17 tRNA(Lys), cytoplasmic + 12 tRNA(Phe), cytoplasmic + 15 tRNA(Pro), cytoplasmic + 27 tRNA(Ser), cytoplasmic + 15 tRNA(Thr), cytoplasmic + 21 tRNA(Asp), cytoplasmic + KLMA 80050 peptide + 12 s_1583 + 27 s_1591 in the cytoplasm. r_KLMA_80050_peptide_translation, no gene assigned.
- 1229 ATP + 2458 H2O + 1229 GTP + 43 Val-tRNA(Val) + 36 Ile-tRNA(Ile) + 44 Leu-tRNA(Leu) + 7 Trp-tRNA(Trp) + 16 Met-tRNA(Met) + 5 Cys-tRNA(Cys) + 13 His-tRNA(His) + 24 Tyr-tRNA(Tyr) + 49 Ala-tRNA(Ala) + 22 Asn-tRNA(Asn) + 27 Gln-tRNA(Gln) + 39 Gly-tRNA(Gly) + 41 Lys-tRNA(Lys) + 36 Phe-tRNA(Phe) + 31 Pro-tRNA(Pro) + 34 Ser-tRNA(Ser) + 43 Thr-tRNA(Thr) + 35 Asp-tRNA(Asp) + 25 s_0428 + 44 s_0748 -> 2458 H+ + 1229 ADP + 2458 phosphate + 1229 GDP + 43 tRNA(Val), cytoplasmic + 36 tRNA(Ile), cytoplasmic + 44 tRNA(Leu), cytoplasmic + 7 tRNA(Trp), cytoplasmic + 16 tRNA(Met), cytoplasmic + 5 tRNA(Cys), cytoplasmic + 13 tRNA(His), cytoplasmic + 24 tRNA(Tyr), cytoplasmic + 49 tRNA(Ala), cytoplasmic + 22 tRNA(Asn), cytoplasmic + 27 tRNA(Gln), cytoplasmic + 39 tRNA(Gly), cytoplasmic + 41 tRNA(Lys), cytoplasmic + 36 tRNA(Phe), cytoplasmic + 31 tRNA(Pro), cytoplasmic + 34 tRNA(Ser), cytoplasmic + 43 tRNA(Thr), cytoplasmic + 35 tRNA(Asp), cytoplasmic + KLMA 80051 peptide + 25 s_1583 + 44 s_1591 in the cytoplasm. r_KLMA_80051_peptide_translation, no gene assigned.
- 1159 ATP + 2318 H2O + 1159 GTP + 45 Val-tRNA(Val) + 48 Ile-tRNA(Ile) + 64 Leu-tRNA(Leu) + 15 Trp-tRNA(Trp) + 12 Met-tRNA(Met) + 10 Cys-tRNA(Cys) + 8 His-tRNA(His) + 15 Tyr-tRNA(Tyr) + 51 Ala-tRNA(Ala) + 26 Asn-tRNA(Asn) + 9 Gln-tRNA(Gln) + 41 Gly-tRNA(Gly) + 32 Lys-tRNA(Lys) + 34 Phe-tRNA(Phe) + 22 Pro-tRNA(Pro) + 56 Ser-tRNA(Ser) + 28 Thr-tRNA(Thr) + 23 Asp-tRNA(Asp) + 16 s_0428 + 24 s_0748 -> 2318 H+ + 1159 ADP + 2318 phosphate + 1159 GDP + 45 tRNA(Val), cytoplasmic + 48 tRNA(Ile), cytoplasmic + 64 tRNA(Leu), cytoplasmic + 15 tRNA(Trp), cytoplasmic + 12 tRNA(Met), cytoplasmic + 10 tRNA(Cys), cytoplasmic + 8 tRNA(His), cytoplasmic + 15 tRNA(Tyr), cytoplasmic + 51 tRNA(Ala), cytoplasmic + 26 tRNA(Asn), cytoplasmic + 9 tRNA(Gln), cytoplasmic + 41 tRNA(Gly), cytoplasmic + 32 tRNA(Lys), cytoplasmic + 34 tRNA(Phe), cytoplasmic + 22 tRNA(Pro), cytoplasmic + 56 tRNA(Ser), cytoplasmic + 28 tRNA(Thr), cytoplasmic + 23 tRNA(Asp), cytoplasmic + KLMA 80054 peptide + 16 s_1583 + 24 s_1591 in the cytoplasm. r_KLMA_80054_peptide_translation, no gene assigned.
- 665 ATP + 1330 H2O + 665 GTP + 35 Val-tRNA(Val) + 25 Ile-tRNA(Ile) + 21 Leu-tRNA(Leu) + 3 Trp-tRNA(Trp) + 7 Met-tRNA(Met) + 2 Cys-tRNA(Cys) + 6 His-tRNA(His) + 8 Tyr-tRNA(Tyr) + 34 Ala-tRNA(Ala) + 12 Asn-tRNA(Asn) + 7 Gln-tRNA(Gln) + 27 Gly-tRNA(Gly) + 25 Lys-tRNA(Lys) + 13 Phe-tRNA(Phe) + 12 Pro-tRNA(Pro) + 23 Ser-tRNA(Ser) + 23 Thr-tRNA(Thr) + 22 Asp-tRNA(Asp) + 11 s_0428 + 16 s_0748 -> 1330 H+ + 665 ADP + 1330 phosphate + 665 GDP + 35 tRNA(Val), cytoplasmic + 25 tRNA(Ile), cytoplasmic + 21 tRNA(Leu), cytoplasmic + 3 tRNA(Trp), cytoplasmic + 7 tRNA(Met), cytoplasmic + 2 tRNA(Cys), cytoplasmic + 6 tRNA(His), cytoplasmic + 8 tRNA(Tyr), cytoplasmic + 34 tRNA(Ala), cytoplasmic + 12 tRNA(Asn), cytoplasmic + 7 tRNA(Gln), cytoplasmic + 27 tRNA(Gly), cytoplasmic + 25 tRNA(Lys), cytoplasmic + 13 tRNA(Phe), cytoplasmic + 12 tRNA(Pro), cytoplasmic + 23 tRNA(Ser), cytoplasmic + 23 tRNA(Thr), cytoplasmic + 22 tRNA(Asp), cytoplasmic + KLMA 80059 peptide + 11 s_1583 + 16 s_1591 in the cytoplasm. r_KLMA_80059_peptide_translation, no gene assigned.
- 1007 ATP + 2014 H2O + 1007 GTP + 43 Val-tRNA(Val) + 22 Ile-tRNA(Ile) + 54 Leu-tRNA(Leu) + 6 Trp-tRNA(Trp) + 8 Met-tRNA(Met) + 2 Cys-tRNA(Cys) + 13 His-tRNA(His) + 17 Tyr-tRNA(Tyr) + 32 Ala-tRNA(Ala) + 17 Asn-tRNA(Asn) + 25 Gln-tRNA(Gln) + 36 Gly-tRNA(Gly) + 22 Lys-tRNA(Lys) + 21 Phe-tRNA(Phe) + 32 Pro-tRNA(Pro) + 28 Ser-tRNA(Ser) + 22 Thr-tRNA(Thr) + 34 Asp-tRNA(Asp) + 33 s_0428 + 36 s_0748 -> 2014 H+ + 1007 ADP + 2014 phosphate + 1007 GDP + 43 tRNA(Val), cytoplasmic + 22 tRNA(Ile), cytoplasmic + 54 tRNA(Leu), cytoplasmic + 6 tRNA(Trp), cytoplasmic + 8 tRNA(Met), cytoplasmic + 2 tRNA(Cys), cytoplasmic + 13 tRNA(His), cytoplasmic + 17 tRNA(Tyr), cytoplasmic + 32 tRNA(Ala), cytoplasmic + 17 tRNA(Asn), cytoplasmic + 25 tRNA(Gln), cytoplasmic + 36 tRNA(Gly), cytoplasmic + 22 tRNA(Lys), cytoplasmic + 21 tRNA(Phe), cytoplasmic + 32 tRNA(Pro), cytoplasmic + 28 tRNA(Ser), cytoplasmic + 22 tRNA(Thr), cytoplasmic + 34 tRNA(Asp), cytoplasmic + KLMA 80061 peptide + 33 s_1583 + 36 s_1591 in the cytoplasm. r_KLMA_80061_peptide_translation, no gene assigned.
- 1529 ATP + 3058 H2O + 1529 GTP + 33 Val-tRNA(Val) + 52 Ile-tRNA(Ile) + 61 Leu-tRNA(Leu) + 17 Trp-tRNA(Trp) + 21 Met-tRNA(Met) + 11 Cys-tRNA(Cys) + 21 His-tRNA(His) + 30 Tyr-tRNA(Tyr) + 33 Ala-tRNA(Ala) + 34 Asn-tRNA(Asn) + 27 Gln-tRNA(Gln) + 44 Gly-tRNA(Gly) + 60 Lys-tRNA(Lys) + 46 Phe-tRNA(Phe) + 24 Pro-tRNA(Pro) + 59 Ser-tRNA(Ser) + 37 Thr-tRNA(Thr) + 50 Asp-tRNA(Asp) + 45 s_0428 + 59 s_0748 -> 3058 H+ + 1529 ADP + 3058 phosphate + 1529 GDP + 33 tRNA(Val), cytoplasmic + 52 tRNA(Ile), cytoplasmic + 61 tRNA(Leu), cytoplasmic + 17 tRNA(Trp), cytoplasmic + 21 tRNA(Met), cytoplasmic + 11 tRNA(Cys), cytoplasmic + 21 tRNA(His), cytoplasmic + 30 tRNA(Tyr), cytoplasmic + 33 tRNA(Ala), cytoplasmic + 34 tRNA(Asn), cytoplasmic + 27 tRNA(Gln), cytoplasmic + 44 tRNA(Gly), cytoplasmic + 60 tRNA(Lys), cytoplasmic + 46 tRNA(Phe), cytoplasmic + 24 tRNA(Pro), cytoplasmic + 59 tRNA(Ser), cytoplasmic + 37 tRNA(Thr), cytoplasmic + 50 tRNA(Asp), cytoplasmic + KLMA 80062 peptide + 45 s_1583 + 59 s_1591 in the cytoplasm. r_KLMA_80062_peptide_translation, no gene assigned.
- 1113 ATP + 2226 H2O + 1113 GTP + 19 Val-tRNA(Val) + 34 Ile-tRNA(Ile) + 49 Leu-tRNA(Leu) + 12 Trp-tRNA(Trp) + 15 Met-tRNA(Met) + 3 Cys-tRNA(Cys) + 13 His-tRNA(His) + 28 Tyr-tRNA(Tyr) + 32 Ala-tRNA(Ala) + 22 Asn-tRNA(Asn) + 15 Gln-tRNA(Gln) + 48 Gly-tRNA(Gly) + 41 Lys-tRNA(Lys) + 29 Phe-tRNA(Phe) + 35 Pro-tRNA(Pro) + 25 Ser-tRNA(Ser) + 36 Thr-tRNA(Thr) + 39 Asp-tRNA(Asp) + 19 s_0428 + 42 s_0748 -> 2226 H+ + 1113 ADP + 2226 phosphate + 1113 GDP + 19 tRNA(Val), cytoplasmic + 34 tRNA(Ile), cytoplasmic + 49 tRNA(Leu), cytoplasmic + 12 tRNA(Trp), cytoplasmic + 15 tRNA(Met), cytoplasmic + 3 tRNA(Cys), cytoplasmic + 13 tRNA(His), cytoplasmic + 28 tRNA(Tyr), cytoplasmic + 32 tRNA(Ala), cytoplasmic + 22 tRNA(Asn), cytoplasmic + 15 tRNA(Gln), cytoplasmic + 48 tRNA(Gly), cytoplasmic + 41 tRNA(Lys), cytoplasmic + 29 tRNA(Phe), cytoplasmic + 35 tRNA(Pro), cytoplasmic + 25 tRNA(Ser), cytoplasmic + 36 tRNA(Thr), cytoplasmic + 39 tRNA(Asp), cytoplasmic + KLMA 80063 peptide + 19 s_1583 + 42 s_1591 in the cytoplasm. r_KLMA_80063_peptide_translation, no gene assigned.